# Metabolic pathways - Rhizobium esperanzae (part 9 of 9)
KEGG pathway rez01100
Organism: Rhizobium esperanzae (Prokaryotes > Bacteria > Alphaproteobacteria > Rhizobium)
Derived from the reference map by orthology, which does not show that the pathway is active here.

Further reactions
* Mannitol <=> D-Mannitol 1-phosphate. D-Mannitol 1-phosphate + H2O <=> Mannitol + Orthophosphate (R02167, EC 3.1.3.22). Catalysed by mannitol-1-/sugar-/sorbitol-6-phosphatase: AMJ99_CH01654, AMJ99_CH01907.
* Nicotinamide-beta-riboside <=> Nicotinamide. Nicotinamide-beta-riboside + Orthophosphate <=> Nicotinamide + alpha-D-Ribose 1-phosphate (R02294, EC 2.4.2.1). Catalysed by purine-nucleoside phosphorylase: deoD.
* Nicotinamide-beta-riboside <=> Nicotinamide D-ribonucleotide. Nicotinamide D-ribonucleotide + H2O <=> Nicotinamide-beta-riboside + Orthophosphate (R02323, EC 3.1.3.5). Catalysed by 5'/3'-nucleotidase: surE; 5'-nucleotidase / UDP-sugar diphosphatase: AMJ99_CH03832.
* Nicotinamide D-ribonucleotide <=> NAD+. NAD+ + H2O <=> AMP + Nicotinamide D-ribonucleotide (R00103, EC 3.6.1.22, 3.6.1.9). Catalysed by NAD+ diphosphatase: AMJ99_CH00132; nucleoside triphosphate diphosphatase: mazG.
* Nicotinamide D-ribonucleotide <=> NAD+. ATP + Nicotinamide D-ribonucleotide <=> Diphosphate + NAD+ (R00137, EC 2.7.7.18). Catalysed by nicotinate-nucleotide adenylyltransferase: nadD.
* Nicotinamide D-ribonucleotide <=> Nicotinate D-ribonucleotide. Nicotinamide D-ribonucleotide + H2O <=> Nicotinate D-ribonucleotide + Ammonia (R02322, EC 3.5.1.42). Catalysed by nicotinamide-nucleotide amidase: AMJ99_CH02085.
* L-Rhamnose <=> L-Rhamnulose (R02437, EC 5.3.1.14). Catalysed by L-rhamnose isomerase / sugar isomerase: AMJ99_PC00305.
* Deoxycytidine <=> Deoxyuridine. Deoxycytidine + H2O <=> Deoxyuridine + Ammonia (R02485, EC 3.5.4.5). Catalysed by cytidine deaminase: cdd.
* Deoxyuridine <=> dUMP. ATP + Deoxyuridine <=> ADP + dUMP (R02099, EC 2.7.1.21). Catalysed by thymidine kinase: tdk.
* Deoxyuridine <=> dUMP. dUMP + H2O <=> Deoxyuridine + Orthophosphate (R02102, EC 3.1.3.5, 3.1.3.89). Catalysed by 5'/3'-nucleotidase: surE; 5'-nucleotidase: AMJ99_CH01523; 5'-nucleotidase / UDP-sugar diphosphatase: AMJ99_CH03832.
* Deoxyuridine <=> Uracil. Deoxyuridine + Orthophosphate <=> Uracil + 2-Deoxy-D-ribose 1-phosphate (R02484, EC 2.4.2.4, 2.4.2.1). Catalysed by thymidine phosphorylase: deoA; purine-nucleoside phosphorylase: deoD.
* (R)-Lactaldehyde <=> Methylglyoxal. (R)-Lactaldehyde + NAD+ <=> Methylglyoxal + NADH + H+ (R02527, EC 1.1.1.79). Catalysed by glyoxylate/hydroxypyruvate reductase: ghrA-1, ghrA-2.
* (R)-S-Lactoylglutathione <=> Methylglyoxal. (R)-S-Lactoylglutathione <=> Glutathione + Methylglyoxal (R02530, EC 4.4.1.5). Catalysed by lactoylglutathione lyase: AMJ99_CH00497, gloA (AMJ99_CH02019).
* beta-D-Fructose 6-phosphate <=> alpha-D-Glucose 6-phosphate. alpha-D-Glucose 6-phosphate <=> beta-D-Fructose 6-phosphate (R02740, EC 5.3.1.9). Catalysed by glucose-6-phosphate isomerase: pgi.
* 2-Deoxy-D-ribose 1-phosphate <=> 2-Deoxy-D-ribose 5-phosphate (R02749, EC 5.4.2.7). Catalysed by phosphopentomutase: deoB.
* 2-Deoxy-D-ribose 5-phosphate <=> D-Glyceraldehyde 3-phosphate. 2-Deoxy-D-ribose 5-phosphate <=> D-Glyceraldehyde 3-phosphate + Acetaldehyde (R01066, EC 4.1.2.4). Catalysed by deoxyribose-phosphate aldolase: deoC (AMJ99_CH00198).
* 2-Deoxy-D-ribose 5-phosphate <=> Deoxyribose. 2-Deoxy-D-ribose 5-phosphate + ADP <=> Deoxyribose + ATP (R02750, EC 2.7.1.15). Catalysed by ribokinase: rbsK, AMJ99_PA00159.
* 3-Oxoacyl-[acyl-carrier protein] <=> (3R)-3-Hydroxyacyl-[acyl-carrier protein]. (3R)-3-Hydroxyacyl-[acyl-carrier protein] + NADP+ <=> 3-Oxoacyl-[acyl-carrier protein] + NADPH + H+ (R02767, EC 1.1.1.100). Catalysed by 3-oxoacyl-[acyl-carrier protein] reductase: AMJ99_CH01150, AMJ99_CH01424, nodG, AMJ99_CH03595, AMJ99_CH04139, AMJ99_PC00214.
* (3R)-3-Hydroxyacyl-[acyl-carrier protein] <=> trans-2,3-Dehydroacyl-[acyl-carrier protein]. (3R)-3-Hydroxyacyl-[acyl-carrier protein] <=> trans-2,3-Dehydroacyl-[acyl-carrier protein] + H2O (R10208, EC 4.2.1.59). Catalysed by 3-hydroxyacyl-[acyl-carrier protein] dehydratase / trans-2-decenoyl-[acyl-carrier protein] isomerase: fabA; 3-hydroxyacyl-[acyl-carrier-protein] dehydratase: fabZ-1, fabZ-2, AMJ99_CH02615.
* UDP-N-acetylmuramoyl-L-alanine <=> UDP-N-acetylmuramoyl-L-alanyl-D-glutamate. ATP + UDP-N-acetylmuramoyl-L-alanine + D-Glutamate <=> ADP + Orthophosphate + UDP-N-acetylmuramoyl-L-alanyl-D-glutamate (R02783, EC 6.3.2.9). Catalysed by UDP-N-acetylmuramoylalanine--D-glutamate ligase: murD (AMJ99_CH03014).
* UDP-N-acetylmuramoyl-L-alanyl-gamma-D-glutamyl-L-lysine <=> UDPMurNAc(oyl-L-Ala-D-gamma-Glu-L-Lys-D-Ala-D-Ala). ATP + UDP-N-acetylmuramoyl-L-alanyl-gamma-D-glutamyl-L-lysine + D-Alanyl-D-alanine <=> ADP + Orthophosphate + UDPMurNAc(oyl-L-Ala-D-gamma-Glu-L-Lys-D-Ala-D-Ala) (R04573, EC 6.3.2.10). Catalysed by UDP-N-acetylmuramoyl-tripeptide--D-alanyl-D-alanine ligase: murF.
* UDPMurNAc(oyl-L-Ala-D-gamma-Glu-L-Lys-D-Ala-D-Ala) <=> MurAc(oyl-L-Ala-D-gamma-Glu-L-Lys-D-Ala-D-Ala)-diphospho-undecaprenol. UDPMurNAc(oyl-L-Ala-D-gamma-Glu-L-Lys-D-Ala-D-Ala) + di-trans,poly-cis-Undecaprenyl phosphate <=> UMP + MurAc(oyl-L-Ala-D-gamma-Glu-L-Lys-D-Ala-D-Ala)-diphospho-undecaprenol (R05629, EC 2.7.8.13). Catalysed by phospho-N-acetylmuramoyl-pentapeptide-transferase: mraY.
* MurAc(oyl-L-Ala-D-gamma-Glu-L-Lys-D-Ala-D-Ala)-diphospho-undecaprenol <=> Undecaprenyl-diphospho-N-acetylmuramoyl-(N-acetylglucosamine)-L-alanyl-gamma-D-glutamyl-L-lysyl-D-alanyl-D-alanine. MurAc(oyl-L-Ala-D-gamma-Glu-L-Lys-D-Ala-D-Ala)-diphospho-undecaprenol + UDP-N-acetyl-alpha-D-glucosamine <=> Undecaprenyl-diphospho-N-acetylmuramoyl-(N-acetylglucosamine)-L-alanyl-gamma-D-glutamyl-L-lysyl-D-alanyl-D-alanine + UDP (R05662, EC 2.4.1.227). Catalysed by UDP-N-acetylglucosamine--N-acetylmuramyl-(pentapeptide) pyrophosphoryl-undecaprenol N-acetylglucosamine transferase: murG.
* XTP <=> Xanthosine 5'-phosphate. XTP + H2O <=> Xanthosine 5'-phosphate + Diphosphate (R02720, EC 3.6.1.66). Catalysed by XTP/dITP diphosphohydrolase: AMJ99_CH00374.
* 5-Hydroxyindoleacetaldehyde <=> Serotonin. Serotonin + H2O + Oxygen <=> 5-Hydroxyindoleacetaldehyde + Ammonia + Hydrogen peroxide (R02908, EC 1.4.3.4). Catalysed by monoamine oxidase: AMJ99_PC00420.
* Pantetheine <=> Pantetheine 4'-phosphate. ATP + Pantetheine <=> ADP + Pantetheine 4'-phosphate (R02971, EC 2.7.1.33). Catalysed by type I pantothenate kinase: coaA.
* UDP-N-acetylmuramoyl-L-alanine <=> UDP-N-acetylmuramate. ATP + UDP-N-acetylmuramate + L-Alanine <=> ADP + Orthophosphate + UDP-N-acetylmuramoyl-L-alanine (R03193, EC 6.3.2.8). Catalysed by UDP-N-acetylmuramate--alanine ligase: murC (AMJ99_CH03011).
* 4-Trimethylammoniobutanal <=> 4-Trimethylammoniobutanoate. 4-Trimethylammoniobutanal + NAD+ + H2O <=> 4-Trimethylammoniobutanoate + NADH + H+ (R03283, EC 1.2.1.3). Catalysed by aldehyde dehydrogenase (NAD+): AMJ99_PD00437, AMJ99_PD00461.
* 2-Carboxy-2,5-dihydro-5-oxofuran-2-acetate <=> 3-Carboxy-cis,cis-muconate (R03307, EC 5.5.1.2). Catalysed by 3-carboxy-cis,cis-muconate cycloisomerase: pcaB (AMJ99_PC00066).
* 3-Carboxy-cis,cis-muconate <=> 3,4-Dihydroxybenzoate. 3,4-Dihydroxybenzoate + Oxygen <=> 3-Carboxy-cis,cis-muconate (R01631, EC 1.13.11.3). Catalysed by protocatechuate 3,4-dioxygenase, alpha subunit: pcaG (AMJ99_PC00067); protocatechuate 3,4-dioxygenase, beta subunit: pcaH (AMJ99_PC00068).
* 2-Carboxy-2,5-dihydro-5-oxofuran-2-acetate <=> 2-Oxo-2,3-dihydrofuran-5-acetate. 2-Carboxy-2,5-dihydro-5-oxofuran-2-acetate <=> 2-Oxo-2,3-dihydrofuran-5-acetate + CO2 (R03470, EC 4.1.1.44). Catalysed by 4-carboxymuconolactone decarboxylase: AMJ99_PB00120, pcaC-1 (AMJ99_PB00149), pcaC-2 (AMJ99_PC00069).
* 2',3'-Cyclic AMP <=> 3'-AMP. 2',3'-Cyclic AMP + H2O <=> 3'-AMP (R03537, EC 3.1.4.16). Catalysed by 2',3'-cyclic-nucleotide 2'-phosphodiesterase / 3'-nucleotidase: cpdB (AMJ99_CH01894); 2',3'-cyclic-nucleotide 2'-phosphodiesterase: AMJ99_CH03741.
* 3'-AMP <=> Adenosine. 3'-AMP + H2O <=> Adenosine + Orthophosphate (R01562, EC 3.1.3.6). Catalysed by 2',3'-cyclic-nucleotide 2'-phosphodiesterase / 3'-nucleotidase: cpdB; 5'/3'-nucleotidase: surE.
* 2',3'-Cyclic UMP <=> 3'-UMP. 2',3'-Cyclic UMP + H2O <=> 3'-UMP (R03538, EC 3.1.4.16). Catalysed by 2',3'-cyclic-nucleotide 2'-phosphodiesterase / 3'-nucleotidase: cpdB; 2',3'-cyclic-nucleotide 2'-phosphodiesterase: AMJ99_CH03741.
* 3'-UMP <=> Uridine. 3'-UMP + H2O <=> Uridine + Orthophosphate (R01877, EC 3.1.3.6). Catalysed by 2',3'-cyclic-nucleotide 2'-phosphodiesterase / 3'-nucleotidase: cpdB; 5'/3'-nucleotidase: surE.
* Carbamate <=> Carbamoyl phosphate. ATP + Carbamate <=> ADP + Carbamoyl phosphate (R01395, EC 6.3.5.5). Catalysed by carbamoyl-phosphate synthase large subunit: carB; carbamoyl-phosphate synthase small subunit: carA.
* L-Selenocysteine <=> L-Alanine + Hydrogen selenide. L-Selenocysteine + Reduced acceptor <=> Hydrogen selenide + L-Alanine + Acceptor (R03599, EC 4.4.1.16). Catalysed by cysteine desulfurase / selenocysteine lyase: csd (AMJ99_CH02381).
* Selenophosphoric acid <=> L-Selenocysteinyl-tRNA(Sec). L-Seryl-tRNA(Sec) + Selenophosphoric acid <=> L-Selenocysteinyl-tRNA(Sec) + Orthophosphate (R08219, EC 2.9.1.1). Catalysed by L-seryl-tRNA(Ser) seleniumtransferase: AMJ99_PC00360.
* 5,6-Dihydroxyindole <=> Indole-5,6-quinone. 2 5,6-Dihydroxyindole + Oxygen <=> 2 Indole-5,6-quinone + 2 H2O (R04884, EC 1.14.18.1). Catalysed by tyrosinase: melA.
* 2-Dehydro-3-deoxy-L-fuconate <=> L-Fuconate. L-Fuconate <=> 2-Dehydro-3-deoxy-L-fuconate + H2O (R03688, EC 4.2.1.68). Catalysed by L-fuconate dehydratase: AMJ99_PC00439.
* Aminoacetone <=> Methylglyoxal. Aminoacetone + H2O + Oxygen <=> Methylglyoxal + Ammonia + Hydrogen peroxide (R02529, EC 1.4.3.4). Catalysed by monoamine oxidase: AMJ99_PC00420.
* Phylloquinone <=> Phylloquinol. Phylloquinone + NADH + H+ <=> Phylloquinol + NAD+ (R03816, EC 1.6.5.2). Catalysed by NAD(P)H dehydrogenase (quinone): AMJ99_CH00289; NAD(P)H dehydrogenase (quinone): AMJ99_CH01131, AMJ99_CH02929, AMJ99_PC00160.
* Glutaminyl-tRNA <=> L-Glutamyl-tRNA(Gln). Glutaminyl-tRNA + L-Glutamate + Orthophosphate + ADP <=> L-Glutamyl-tRNA(Gln) + L-Glutamine + ATP + H2O (R03905, EC 6.3.5.7). Catalysed by aspartyl-tRNA(Asn)/glutamyl-tRNA(Gln) amidotransferase subunit A: AMJ99_CH00221, gatA (AMJ99_CH01987), AMJ99_PC00338; aspartyl-tRNA(Asn)/glutamyl-tRNA(Gln) amidotransferase subunit B: gatB (AMJ99_CH01996); aspartyl-tRNA(Asn)/glutamyl-tRNA(Gln) amidotransferase subunit C: gatC (AMJ99_CH01986).
* 2',3'-Cyclic CMP <=> 3'-CMP. 2',3'-Cyclic CMP + H2O <=> 3'-CMP (R03929, EC 3.1.4.16). Catalysed by 2',3'-cyclic-nucleotide 2'-phosphodiesterase / 3'-nucleotidase: cpdB; 2',3'-cyclic-nucleotide 2'-phosphodiesterase: AMJ99_CH03741.
* 3'-CMP <=> Cytidine. 3'-CMP + H2O <=> Cytidine + Orthophosphate (R02370, EC 3.1.3.6). Catalysed by 2',3'-cyclic-nucleotide 2'-phosphodiesterase / 3'-nucleotidase: cpdB; 5'/3'-nucleotidase: surE.
* 3-Hydroxyisovaleryl-CoA <=> 3-Methylcrotonyl-CoA. 3-Hydroxyisovaleryl-CoA <=> 3-Methylcrotonyl-CoA + H2O (R04137, EC 4.2.1.17). Catalysed by enoyl-CoA hydratase: fadB; 3-hydroxyacyl-CoA dehydrogenase / enoyl-CoA hydratase / 3-hydroxybutyryl-CoA epimerase: fadJ.
* Globoside <=> alpha-D-Galactosyl-(1->4)-beta-D-galactosyl-(1->4)-beta-D-glucosyl-(1<->1)-ceramide. alpha-D-Galactosyl-(1->4)-beta-D-galactosyl-(1->4)-beta-D-glucosyl-(1<->1)-ceramide + N-Acetyl-D-galactosamine <=> Globoside + H2O (R04184, EC 3.2.1.52). Catalysed by hexosaminidase: AMJ99_CH03973, AMJ99_PC00407.
* alpha-D-Galactosyl-(1->4)-beta-D-galactosyl-(1->4)-beta-D-glucosyl-(1<->1)-ceramide <=> Lactosylceramide. alpha-D-Galactosyl-(1->4)-beta-D-galactosyl-(1->4)-beta-D-glucosyl-(1<->1)-ceramide + H2O <=> D-Galactose + Lactosylceramide (R03618, EC 3.2.1.22). Catalysed by alpha-galactosidase: agaL-1, agaL-2.
* (2S,3S)-3-Hydroxy-2-methylbutanoyl-CoA <=> 2-Methylacetoacetyl-CoA. (2S,3S)-3-Hydroxy-2-methylbutanoyl-CoA + NAD+ <=> 2-Methylacetoacetyl-CoA + NADH + H+ (R04203, EC 1.1.1.35). Catalysed by 3-hydroxyacyl-CoA dehydrogenase / enoyl-CoA hydratase / 3-hydroxybutyryl-CoA epimerase: fadJ.
* (2S,3S)-3-Hydroxy-2-methylbutanoyl-CoA <=> 2-Methylbut-2-enoyl-CoA. (2S,3S)-3-Hydroxy-2-methylbutanoyl-CoA <=> 2-Methylbut-2-enoyl-CoA + H2O (R04204, EC 4.2.1.17). Catalysed by enoyl-CoA hydratase: fadB; 3-hydroxyacyl-CoA dehydrogenase / enoyl-CoA hydratase / 3-hydroxybutyryl-CoA epimerase: fadJ.
* 2-Methylbut-2-enoyl-CoA <=> (S)-2-Methylbutanoyl-CoA. (S)-2-Methylbutanoyl-CoA + Acceptor <=> 2-Methylbut-2-enoyl-CoA + Reduced acceptor (R03172, EC 1.3.8.1, 1.3.8.7). Catalysed by butyryl-CoA dehydrogenase: AMJ99_PA00087; acyl-CoA dehydrogenase: AMJ99_CH04322, AMJ99_PA00184.
* 4-Hydroxyphenylethanol <=> 4-Hydroxyphenylacetaldehyde. 4-Hydroxyphenylethanol + NAD+ <=> 4-Hydroxyphenylacetaldehyde + NADH + H+ (R04304, EC 1.1.1.90). Catalysed by aryl-alcohol dehydrogenase: AMJ99_PB00155, AMJ99_PB00161.
* O-1-Alk-1-enyl-2-acyl-sn-glycero-3-phosphoethanolamine <=> 2-Acyl-1-(1-alkenyl)-sn-glycero-3-phosphate. O-1-Alk-1-enyl-2-acyl-sn-glycero-3-phosphoethanolamine + H2O <=> 2-Acyl-1-(1-alkenyl)-sn-glycero-3-phosphate + Ethanolamine (R07385, EC 3.1.4.4). Catalysed by phospholipase D1/2: AMJ99_PD00333.
* N-Acetyl-D-galactosaminyl-(N-acetylneuraminyl)-D-galactosyl-D-glucosylceramide <=> GM3. N-Acetyl-D-galactosaminyl-(N-acetylneuraminyl)-D-galactosyl-D-glucosylceramide + H2O <=> GM3 + N-Acetyl-D-galactosamine (R04586, EC 3.2.1.52). Catalysed by hexosaminidase: AMJ99_CH03973, AMJ99_PC00407.
* Phenylpropanoate <=> cis-3-(Carboxy-ethyl)-3,5-cyclo-hexadiene-1,2-diol. Phenylpropanoate + Oxygen + NADH + H+ <=> cis-3-(Carboxy-ethyl)-3,5-cyclo-hexadiene-1,2-diol + NAD+ (R06782, EC 1.14.12.19). Catalysed by 3-phenylpropionate/trans-cinnamate dioxygenase ferredoxin reductase component: AMJ99_CH01466, AMJ99_CH02801, AMJ99_PC00454; 3-phenylpropionate/trans-cinnamate dioxygenase ferredoxin component: AMJ99_CH02799, AMJ99_PC00455.
* 5-Hydroxyindoleacetaldehyde <=> 5-Hydroxyindoleacetate. 5-Hydroxyindoleacetaldehyde + NAD+ + H2O <=> 5-Hydroxyindoleacetate + H+ + NADH (R04903, EC 1.2.1.3). Catalysed by aldehyde dehydrogenase (NAD+): AMJ99_PD00437, AMJ99_PD00461.
* 5-Hydroxykynurenamine <=> 4,6-Dihydroxyquinoline. 5-Hydroxykynurenamine + H2O + Oxygen <=> 4,6-Dihydroxyquinoline + Ammonia + Hydrogen peroxide + H2O (R04908, EC 1.4.3.4). Catalysed by monoamine oxidase: AMJ99_PC00420.
* L-Selenocystathionine <=> Selenohomocysteine. L-Selenocystathionine + H2O <=> Selenohomocysteine + Ammonia + Pyruvate (R04941, EC 4.4.1.13). Catalysed by cysteine-S-conjugate beta-lyase: metC; cysteine-S-conjugate beta-lyase: AMJ99_CH02097.
* Selenohomocysteine <=> L-Selenomethionine. Selenohomocysteine + 5-Methyltetrahydropteroyltri-L-glutamate <=> L-Selenomethionine + Tetrahydropteroyltri-L-glutamate (R09365, EC 2.1.1.13). Catalysed by 5-methyltetrahydrofolate--homocysteine methyltransferase: metH.
* L-Selenomethionine <=> Methaneselenol. L-Selenomethionine + H2O <=> Methaneselenol + Ammonia + 2-Oxobutanoate (R04770, EC 4.4.1.11). Catalysed by methionine-gamma-lyase: mdeA.
* L-Selenomethionine <=> Selenomethionyl-tRNA(Met). ATP + L-Selenomethionine + tRNA(Met) <=> AMP + Diphosphate + Selenomethionyl-tRNA(Met) (R04773, EC 6.1.1.10). Catalysed by methionyl-tRNA synthetase: metG (AMJ99_CH02285).
* GA2 <=> Lactosylceramide. GA2 + H2O <=> Lactosylceramide + N-Acetyl-D-galactosamine (R03492, EC 3.2.1.52). Catalysed by hexosaminidase: AMJ99_CH03973, AMJ99_PC00407.
* 2',3'-Cyclic GMP <=> Guanosine 3'-phosphate. 2',3'-Cyclic GMP + H2O <=> Guanosine 3'-phosphate (R05135, EC 3.1.4.16). Catalysed by 2',3'-cyclic-nucleotide 2'-phosphodiesterase / 3'-nucleotidase: cpdB; 2',3'-cyclic-nucleotide 2'-phosphodiesterase: AMJ99_CH03741.
* Guanosine 3'-phosphate <=> Guanosine. Guanosine 3'-phosphate + H2O <=> Guanosine + Orthophosphate (R02148, EC 3.1.3.6). Catalysed by 2',3'-cyclic-nucleotide 2'-phosphodiesterase / 3'-nucleotidase: cpdB; 5'/3'-nucleotidase: surE.
* trans-3-Chloroacrylic acid <=> trans-3-Chloroallyl aldehyde. trans-3-Chloroallyl aldehyde + H2O <=> trans-3-Chloroacrylic acid + 2 H+ (R05237, EC 1.2.1.3). Catalysed by aldehyde dehydrogenase (NAD+): AMJ99_PD00437, AMJ99_PD00461.
* trans-3-Chloroallyl aldehyde <=> trans-3-Chloro-2-propene-1-ol. trans-3-Chloro-2-propene-1-ol + NAD+ <=> trans-3-Chloroallyl aldehyde + NADH + H+ (R05233, EC 1.1.1.1). Catalysed by S-(hydroxymethyl)glutathione dehydrogenase / alcohol dehydrogenase: adhI-1, adhI-2; alcohol dehydrogenase, propanol-preferring: adhA-1, AMJ99_PB00040.
* cis-3-Chloroacrylic acid <=> cis-3-Chloroallyl aldehyde. cis-3-Chloroallyl aldehyde + H2O <=> cis-3-Chloroacrylic acid + 2 H+ (R05238, EC 1.2.1.3). Catalysed by aldehyde dehydrogenase (NAD+): AMJ99_PD00437, AMJ99_PD00461.
* cis-3-Chloroallyl aldehyde <=> cis-3-Chloro-2-propene-1-ol. cis-3-Chloro-2-propene-1-ol + NAD+ <=> cis-3-Chloroallyl aldehyde + NADH + H+ (R05234, EC 1.1.1.1). Catalysed by S-(hydroxymethyl)glutathione dehydrogenase / alcohol dehydrogenase: adhI-1, adhI-2; alcohol dehydrogenase, propanol-preferring: adhA-1, AMJ99_PB00040.
* Chloroacetic acid <=> Chloroacetaldehyde. Chloroacetaldehyde + NAD+ + H2O <=> Chloroacetic acid + NADH + H+ (R05286, EC 1.2.1.3). Catalysed by aldehyde dehydrogenase (NAD+): AMJ99_PD00437, AMJ99_PD00461.
* Chloroacetic acid <=> Glycolate. Chloroacetic acid + H2O <=> Glycolate + Hydrochloric acid (R05287, EC 3.8.1.2). Catalysed by 2-haloacid dehalogenase: AMJ99_CH01012, AMJ99_PD00441.
* cis-2-Chloro-4-carboxymethylenebut-2-en-1,4-olide <=> 2-Chloromaleylacetate. cis-2-Chloro-4-carboxymethylenebut-2-en-1,4-olide + H2O <=> 2-Chloromaleylacetate (R05511, EC 3.1.1.45). Catalysed by carboxymethylenebutenolidase: AMJ99_PC00386.
* 4-Chlorocatechol <=> 5-Chloro-2-hydroxymuconic semialdehyde. 4-Chlorocatechol + Oxygen <=> 5-Chloro-2-hydroxymuconic semialdehyde (R05406, EC 1.13.11.2). Catalysed by catechol 2,3-dioxygenase: AMJ99_CH01350.
* Cobalt-precorrin 3 <=> Cobalt-precorrin 4. Cobalt-precorrin 3 + S-Adenosyl-L-methionine <=> Cobalt-precorrin 4 + S-Adenosyl-L-homocysteine (R05809, EC 2.1.1.131). Catalysed by precorrin-3B C17-methyltransferase / cobalt-factor III methyltransferase: cobJ.
* L-Allothreonine <=> Glycine. L-Allothreonine <=> Glycine + Acetaldehyde (R06171, EC 4.1.2.48). Catalysed by threonine aldolase: ltaE.
* (R,R)-Tartaric acid <=> 2-Hydroxy-3-oxosuccinate. (R,R)-Tartaric acid + NAD+ <=> 2-Hydroxy-3-oxosuccinate + NADH + H+ (R06180, EC 1.1.1.93). Catalysed by tartrate dehydrogenase/decarboxylase / D-malate dehydrogenase: ttuC.
* 4-Fluorocatechol <=> 3-Fluoro-cis,cis-muconate. 4-Fluorocatechol + Oxygen <=> 3-Fluoro-cis,cis-muconate (R08115, EC 1.13.11.1). Catalysed by catechol 1,2-dioxygenase: AMJ99_CH02431.
* 4-Fluoromuconolactone <=> 2-Maleylacetate. 4-Fluoromuconolactone + H2O <=> 2-Maleylacetate + Hydrofluoric acid (R08121, EC 3.1.1.45). Catalysed by carboxymethylenebutenolidase: AMJ99_PC00386.
* FADH2 <=> FAD. FADH2 + NAD+ <=> FAD + NADH + H+ (R09748, EC 1.5.1.36). Catalysed by flavin-dependent trigonelline monooxygenase, reductase component: AMJ99_PA00027.
* 1D-chiro-Inositol <=> 1-Keto-D-chiro-inositol. 1D-chiro-Inositol + NAD+ <=> 1-Keto-D-chiro-inositol + NADH + H+ (R09951, EC 1.1.1.369). Catalysed by myo-inositol 2-dehydrogenase / D-chiro-inositol 1-dehydrogenase: idhA, iolG.
* 1-Keto-D-chiro-inositol <=> 2,4,6/3,5-Pentahydroxycyclohexanone (R09952, EC 5.3.99.11). Catalysed by 2-keto-myo-inositol isomerase: AMJ99_PC00458.
* Linamarin <=> Acetone cyanohydrin. Linamarin + H2O <=> Acetone cyanohydrin + beta-D-Glucose (R10040, EC 3.2.1.21). Catalysed by beta-glucosidase: bglS-1, bglS-2; beta-glucosidase: AMJ99_CH03924.
* 2-Furoyl-CoA <=> S-(5-Hydroxy-2-furoyl)-CoA. 2-Furoyl-CoA + Acceptor + H2O <=> S-(5-Hydroxy-2-furoyl)-CoA + Reduced acceptor (R02987, EC 1.3.99.8). Catalysed by 2-furoyl-CoA dehydrogenase FAD binding subunit: AMJ99_PB00053.
* 2-Dehydro-3-deoxy-L-fuconate <=> 2,4-Diketo-3-deoxy-L-fuconate. 2-Dehydro-3-deoxy-L-fuconate + NAD+ <=> 2,4-Diketo-3-deoxy-L-fuconate + NADH + H+ (R10690, EC 1.1.1.434). Catalysed by 2-dehydro-3-deoxy-L-fuconate 4-dehydrogenase: AMJ99_PC00440.
* 2-Aminoethylphosphonate <=> (2-Amino-1-hydroxyethyl)phosphonate. 2-Aminoethylphosphonate + 2-Oxoglutarate + Oxygen <=> (2-Amino-1-hydroxyethyl)phosphonate + Succinate + CO2 (R10724, EC 1.14.11.46). Catalysed by 2-aminoethylphosphonate dioxygenase: AMJ99_PB00360.
* (S)-2-Aminobutanoate <=> 2-Oxobutanoate. (S)-2-Aminobutanoate + 2-Oxoglutarate <=> 2-Oxobutanoate + L-Glutamate (R10991, EC 2.6.1.42). Catalysed by branched-chain amino acid aminotransferase: AMJ99_CH01309, ilvE.
* (S)-2-Aminobutanoate <=> gamma-L-Glutamyl-L-2-aminobutyrate. ATP + L-Glutamate + (S)-2-Aminobutanoate <=> ADP + Orthophosphate + gamma-L-Glutamyl-L-2-aminobutyrate (R10993, EC 6.3.2.2). Catalysed by glutamate---cysteine ligase: gsh.
* gamma-L-Glutamyl-L-2-aminobutyrate <=> Ophthalmate. ATP + gamma-L-Glutamyl-L-2-aminobutyrate + Glycine <=> ADP + Orthophosphate + Ophthalmate (R10994, EC 6.3.2.3). Catalysed by glutathione synthase: gshB.
* Isomaltose <=> D-Glucose. Isomaltose + H2O <=> alpha-D-Glucose + D-Glucose (R01718, EC 3.2.1.10). Catalysed by oligo-1,6-glucosidase: malL.
* H. pylori KDO2-lipid IVA <=> Stearoyl-KDO2-lipid IVA. Octadecanoyl-[acyl-carrier protein] + H. pylori KDO2-lipid IVA <=> Stearoyl-KDO2-lipid IVA + Acyl-carrier protein (R12193, EC 2.3.1.-). Catalysed by Kdo2-lipid IVA lauroyltransferase/acyltransferase: AMJ99_CH02611.
* Acyl-[acyl-carrier protein] <=> Acyl phosphate. Acyl-[acyl-carrier protein] + Orthophosphate <=> Acyl phosphate + Acyl-carrier protein (R12240, EC 2.3.1.274). Catalysed by phosphate acyltransferase: plsX (AMJ99_CH01642).
* Daidzin <=> Daidzein. Daidzin + H2O <=> Daidzein + beta-D-Glucose (R13051, EC 3.2.1.21). Catalysed by beta-glucosidase: bglS-1, bglS-2; beta-glucosidase: AMJ99_CH03924.
* Acyl-[acyl-carrier protein] + Malonyl-[acyl-carrier protein] <=> 3-Oxoacyl-[acyl-carrier protein] + CO2 + Acyl-carrier protein (R02768, EC 2.3.1.179, 2.3.1.41). Catalysed by 3-oxoacyl-[acyl-carrier-protein] synthase I: fabB; 3-oxoacyl-[acyl-carrier-protein] synthase II: fabF-1, fabF-2, fabF-3, AMJ99_CH02614.

Other genes on the map
* fixN-1 (AMJ99_PA00132): cbb3-type cytochrome-c oxidase subunit FixN 1 [K00404; EC 7.1.1.9]
* fixN-2 (AMJ99_PB00340): cbb3-type cytochrome-c oxidase subunit FixN 2 [K00404; EC 7.1.1.9]
* fixO-1 (AMJ99_PA00131): cbb3-type cytochrome-c oxidase subunit FixO 1 [K00405]
* fixO-2 (AMJ99_PB00339): cbb3-type cytochrome-c oxidase subunit FixO 2 [K00405]
* fixP-1 (AMJ99_PA00129): cbb3-type cytochrome-c oxidase subunit FixP 1 [K00406]
* fixP-2 (AMJ99_PB00337): cbb3-type cytochrome-c oxidase subunit FixP 2 [K00406]
* AMJ99_PD00188: cytochrome-c domain-containing protein [K00406]
* fixQ-1 (AMJ99_PA00130): cbb3-type cytochrome-c oxidase subunit FixQ 1 [K00407]
* fixQ-2 (AMJ99_PB00338): cbb3-type cytochrome-c oxidase subunit FixQ 2 [K00407]
* petA (AMJ99_CH03246): ubiquinol--cytochrome-c reductase iron-sulfur subunit [K00411; EC 7.1.1.8]
* petB (AMJ99_CH03245): cytochrome b [K00412]
* petC (AMJ99_CH03244): cytochrome c1 [K00413]
* AMJ99_PD00244: Cyd operon protein YbgT-like protein [K00424; EC 7.1.1.7]
* atpB (AMJ99_CH00882): ATP synthase subunit A [K02108]
* atpF1 (AMJ99_CH00884): ATP synthase subunit b/b' [K02109]
* atpF (AMJ99_CH00885): ATP synthase subunit B [K02109]
* atpE (AMJ99_CH00883): ATP synthase subunit C [K02110]
* atpA (AMJ99_CH04151): ATP synthase subunit alpha [K02111; EC 7.1.2.2, 7.2.2.1]
* atpD (AMJ99_CH04149): ATP synthase subunit beta [K02112; EC 7.1.2.2, 7.2.2.1]
* atpH (AMJ99_CH04152): ATP synthase subunit delta [K02113]
* atpC (AMJ99_CH04147): ATP synthase subunit epsilon [K02114]
* atpG (AMJ99_CH04150): ATP synthase subunit gamma [K02115]
* ctaG (AMJ99_CH00973): cytochrome-c oxidase assembly protein CtaG [K02258]
* ctaD (AMJ99_CH00970): cytochrome-c oxidase subunit 1 [K02274; EC 7.1.1.9]
* coxN (AMJ99_CH02773): cytochrome-c oxidase subunit 1 [K02274; EC 7.1.1.9]
* ctaC (AMJ99_CH00969): cytochrome-c oxidase subunit 2 [K02275; EC 7.1.1.9]
* coxM (AMJ99_CH02774): cytochrome-c oxidase subunit 2 [K02275; EC 7.1.1.9]
* AMJ99_PD00187: cytochrome-c oxidase subunit 2 protein [K02275; EC 7.1.1.9]
* ctaE (AMJ99_CH00974): cytochrome-c oxidase subunit 3 [K02276; EC 7.1.1.9]
* AMJ99_CH02771: cytochrome-c oxidase subunit 3 protein [K02276; EC 7.1.1.9]
* AMJ99_CH02772: cytochrome-c oxidase subunit 3 protein [K02276; EC 7.1.1.9]
* AMJ99_PD00185: cytochrome-c oxidase subunit 3 protein [K02276; EC 7.1.1.9]
* AMJ99_CH02770: cytochrome-c oxidase subunit 4 protein [K02277; EC 7.1.1.9]
* cyoC (AMJ99_PC00030): cytochrome o ubiquinol oxidase subunit 3 [K02299]
* cyoD (AMJ99_PC00029): cytochrome o ubiquinol oxidase subunit 4 [K02300]
* fucU-1 (AMJ99_CH00480): L-fucose mutarotase 1 [K02431; EC 5.1.3.29]
* fucU-2 (AMJ99_CH00508): L-fucose mutarotase 2 [K02431; EC 5.1.3.29]
* fucU-3 (AMJ99_PA00160): L-fucose mutarotase 3 [K02431; EC 5.1.3.29]
* AMJ99_PD00117: O-antigen ligase-related protein [K02847; EC 2.4.99.26]
* AMJ99_CH03018: cell division FtsI/penicillin-binding protein [K03587; EC 3.4.16.4]
* mtgA (AMJ99_CH04290): monofunctional biosynthetic peptidoglycan transglycosylase [K03814; EC 2.4.99.28]
* AMJ99_CH02921: FAD dependent pyridine nucleotide-disulfide oxidoreductase protein [K03885; EC 1.6.5.9]
* AMJ99_PB00029: FAD dependent pyridine nucleotide-disulfide oxidoreductase protein [K03885; EC 1.6.5.9]
* AMJ99_PB00163: FAD dependent pyridine nucleotide-disulfide oxidoreductase protein [K03885; EC 1.6.5.9]
* AMJ99_CH00150: penicillin binding protein 1A [K05366; EC 2.4.99.28, 3.4.16.4]
* AMJ99_CH01242: penicillin binding protein 1A [K05366; EC 2.4.99.28, 3.4.16.4]
* AMJ99_CH01382: penicillin binding protein 1A [K05366; EC 2.4.99.28, 3.4.16.4]
* mrcA (AMJ99_CH01755): penicillin-binding protein 1A [K05366; EC 2.4.99.28, 3.4.16.4]
* AMJ99_PC00010: penicillin-binding protein 1C [K05367; EC 2.4.99.28]
* AMJ99_CH00961: serine-type D-Ala-D-Ala carboxypeptidase protein [K07258; EC 3.4.16.4]
* AMJ99_CH02289: serine-type D-Ala-D-Ala carboxypeptidase protein [K07258; EC 3.4.16.4]
* AMJ99_CH02479: serine-type D-Ala-D-Ala carboxypeptidase protein [K07258; EC 3.4.16.4]
* cycM (AMJ99_CH00138): cytochrome-c CycM [K08738]
* AMJ99_CH02775: cytochrome-c class 1 protein [K08738]
* AMJ99_PD00186: cytochrome-c oxidase subunit 1 protein [K15408; EC 7.1.1.9]
* AMJ99_CH03072: N-acylglucosamine 2-epimerase protein [K18479; EC 5.3.1.31]

Modules complete in this genome
* Valine/isoleucine biosynthesis, pyruvate => valine / 2-oxobutanoate => isoleucine (M00019)
* Serine biosynthesis, glycerate-3P => serine (M00020)
* Cysteine biosynthesis, serine => cysteine (M00021)
* Shikimate pathway, phosphoenolpyruvate + erythrose-4P => chorismate (M00022)
* Tryptophan biosynthesis, chorismate => tryptophan (M00023)
* Phenylalanine biosynthesis, chorismate => phenylpyruvate => phenylalanine (M00024)
* Tetrahydrofolate biosynthesis, GTP => THF (M00126)
* C10-C20 isoprenoid biosynthesis, bacteria (M00364)
* Histidine biosynthesis, PRPP => histidine (M00026)
* Ornithine biosynthesis, glutamate => ornithine (M00028)
* Pyrimidine degradation, uracil => beta-alanine, thymine => 3-aminoisobutanoate (M00046)
* De novo purine biosynthesis, PRPP + glutamine => IMP (M00048)
* Adenine ribonucleotide biosynthesis, IMP => ADP,ATP (M00049)
* Guanine ribonucleotide biosynthesis, IMP => GDP,GTP (M00050)
* Pyrimidine ribonucleotide biosynthesis, UMP => UDP/UTP,CDP/CTP (M00052)
* Cytochrome c oxidase, cbb3-type (M00156)
* Polyamine biosynthesis, arginine => ornithine => putrescine (M00134)
* Deoxyribonucleotide biosynthesis, ADP/GDP/CDP/UDP => dATP/dGTP/dCTP/dUTP (M00053)
* Tyrosine biosynthesis, chorismate => arogenate => tyrosine (M00040)
* beta-Oxidation, acyl-CoA synthesis (M00086)
* Glucuronate degradation, glucuronate => pyruvate + glyceraldehyde-3P (M00061)
* C1-unit interconversion, prokaryotes (M00140)
* Cytochrome bd ubiquinol oxidase (M00153)
* Tyrosine degradation, tyrosine => homogentisate (M00044)
* Histidine degradation, histidine => N-formiminoglutamate => glutamate (M00045)
* NADH:quinone oxidoreductase, prokaryotes (M00144)
* Succinate dehydrogenase, prokaryotes (M00149)
* Citrate cycle, first carbon oxidation, oxaloacetate => 2-oxoglutarate (M00010)
* Citrate cycle, second carbon oxidation, 2-oxoglutarate => oxaloacetate (M00011)
* Glyoxylate cycle (M00012)
* Glycolysis, core module involving three-carbon compounds (M00002)
* Pentose phosphate pathway (Pentose phosphate cycle) (M00004)
* PRPP biosynthesis, ribose-5P => PRPP (M00005)
* Pentose phosphate pathway, oxidative phase, glucose-6P => ribulose-5P (M00006)
* NAD biosynthesis, aspartate => quinolinate => NAD (M00115)
* Glutathione biosynthesis, glutamate => glutathione (M00118)
* Pentose phosphate pathway, non-oxidative phase, fructose-6P => ribose-5P (M00007)
* Entner-Doudoroff pathway, glucose-6P => glyceraldehyde-3P + pyruvate (M00008)
* Citrate cycle (TCA cycle, Krebs cycle) (M00009)
* Proline biosynthesis, glutamate => proline (M00015)
* Lysine biosynthesis, succinyl-DAP pathway, aspartate => lysine (M00016)
* Threonine biosynthesis, aspartate => homoserine => threonine (M00018)
* Coenzyme A biosynthesis, pantothenate => CoA (M00120)
* C5 isoprenoid biosynthesis, non-mevalonate pathway (M00096)
* Propanoyl-CoA metabolism, propanoyl-CoA => succinyl-CoA (M00741)
* Cytochrome bc1 complex respiratory unit (M00151)
* Cytochrome c oxidase, prokaryotes (M00155)
* UDP-Glc biosynthesis, Glc => UDP-Glc (M00549)
* Galactonate degradation, De Ley-Doudoroff pathway, galactonate => glycerate-3P (M00552)
* Betaine biosynthesis, choline => betaine (M00555)
* Glycine cleavage system (M00621)
* Cytochrome o ubiquinol oxidase (M00417)
* Assimilatory nitrate reduction, nitrate => ammonia (M00531)
* Trehalose biosynthesis, D-glucose-1P => trehalose (M00565)
* Isoleucine biosynthesis, threonine => 2-oxobutanoate => isoleucine (M00570)
* F-type ATPase, prokaryotes and chloroplasts (M00157)
* Leucine biosynthesis, 2-oxoisovalerate => 2-oxoisocaproate (M00432)
* Fatty acid biosynthesis, initiation (M00082)
* Fatty acid biosynthesis, elongation (M00083)
* Pyruvate oxidation, pyruvate => acetyl-CoA (M00307)
* Phosphatidylcholine (PC) biosynthesis, PE => PC (M00091)
* Phosphatidylethanolamine (PE) biosynthesis, PA => PS => PE (M00093)
* CAM (Crassulacean acid metabolism), light (M00169)
* Nitrogen fixation, nitrogen => ammonia (M00175)
* Arginine biosynthesis, ornithine => arginine (M00844)
* Glycogen degradation, glycogen => glucose-6P (M00855)
* Glycogen biosynthesis, glucose-1P => glycogen/starch (M00854)
* Lipoic acid biosynthesis, plants and bacteria, octanoyl-ACP => dihydrolipoyl-E2/H (M00881)
* Molybdenum cofactor biosynthesis, GTP => molybdenum cofactor (M00880)
* Pyrimidine deoxyribonucleotide biosynthesis, UDP => dTTP (M00938)
* Proline degradation, proline => glutamate (M00970)
* Guanine ribonucleotide degradation, GMP => Urate (M00959)
* Cobalamin biosynthesis, aerobic, uroporphyrinogen III => precorrin 2 => cobyrinate a,c-diamide (M00925)
* UDP-GlcNAc biosynthesis, prokaryotes, Fru-6P => UDP-GlcNAc (M00909)
* Adenine ribonucleotide degradation, AMP => Urate (M00958)
* Ectoine degradation, ectoine => aspartate (M00919)
* Thiamine salvage pathway, HMP/HET => TMP (M00899)
* UDP-MurNAc biosynthesis, Fru-6P => UDP-MurNAc (M00995)
* GDP-L-Fuc biosynthesis, GDP-Man => GDP-L-Fuc (M01016)
* PreQ1 biosynthesis, GTP => 7-Aminomethyl-7-deazaguanine (M00988)
* UDP-Xyl/L-Ara biosynthesis, UDP-Glc => UDP-Xyl => UDP-L-Ala (M00997)
* UDP-GlcA/GalA biosynthesis, UDP-Glc => UDP-GlcA => UDP-GalA (M00999)
* UDP-QuiNAc biosynthesis, UDP-GlcNAc => UDP-QuiNAc (M01009)
* GDP-D-Rha biosynthesis, GDP-Man => GDP-D-Rha (M01018)
